One subsystem of Reduced_model_CF_WT_P6_Bio142 (LewisLabUCSD/iCHO3K), a genome-scale metabolic model of an organism or community that the file does not name: 9 reactions and 19 genes.

reaction | equation | compartment | EC | gene rule | PMID
Apo-Ai Protein Assembly | 17 l-argininium(1+) + 16 l-aspartate(1-) + 801 atp c10h12n5o13p3 + 5 l-asparagine + 1068 h2o + 19 l-glutamine + 30 l-glutamate(1-) + 23 l-alanine + 10 l-proline + 4 l-methionine + 6 l-histidine + 16 l-serine + 11 glycine + 12 l-threonine + 41 l-leucine + 22 l-lysinium(1+) + 8 l-phenylalanine + 5 l-tryptophan + 7 l-tyrosine + 15 l-valine => 801 phosphate + 801 adp c10h12n5o10p2 + apoa1 | cytosol | - | Bmp1 or Apoa1 | -
Acp Protein Assembly | 3 l-alanine + 3 glycine + l-asparagine + 348 h2o + 13 l-aspartate(1-) + 9 l-glutamate(1-) + l-argininium(1+) + 5 l-proline + 348 atp c10h12n5o13p3 + 3 l-glutamine + 3 l-serine + l-threonine + l-cysteine + 5 l-methionine + 3 l-phenylalanine + 4 l-tyrosine + 8 l-isoleucine + 10 l-leucine + 7 l-lysinium(1+) + 6 l-valine + l-histidine => 261 adp c10h12n5o10p2 + 261 phosphate + 87 amp c10h12n5o7p + 87 diphosphate + mitoapo-acp | mitochondrion | - | Ndufab1 | -
T9 Protein Assembly | 27 l-argininium(1+) + 45 l-aspartate(1-) + 2792 atp c10h12n5o13p3 + 34 l-asparagine + 2792 h2o + 17 l-glutamine + 42 l-glutamate(1-) + 61 l-alanine + 32 l-proline + 10 l-methionine + 19 l-histidine + 41 l-serine + 52 glycine + 30 l-threonine + 40 l-cysteine + 15 l-isoleucine + 65 l-leucine + 58 l-lysinium(1+) + 28 l-phenylalanine + 8 l-tryptophan + 26 l-tyrosine + 48 l-valine => 698 amp c10h12n5o7p + 698 diphosphate + 2094 phosphate + 2094 adp c10h12n5o10p2 + apotransferin | cytosol | - | Tfrc | -
Glycogenin Protein Assembly | 12 l-argininium(1+) + 26 l-aspartate(1-) + 1400 atp c10h12n5o13p3 + 12 l-asparagine + 1400 h2o + 14 l-glutamine + 15 l-glutamate(1-) + 22 l-alanine + 15 l-proline + 8 l-methionine + 9 l-histidine + 31 l-serine + 18 glycine + 25 l-threonine + 6 l-cysteine + 12 l-isoleucine + 39 l-leucine + 18 l-lysinium(1+) + 20 l-phenylalanine + 7 l-tryptophan + 13 l-tyrosine + 28 l-valine => 350 amp c10h12n5o7p + 350 diphosphate + 1050 phosphate + 1050 adp c10h12n5o10p2 + primed glycogenin (glycogenin-8[1,4-glc]) | cytosol | - | Gyg1 | -
Igg hc | 8 l-argininium(1+) [cytosol] + 17 l-aspartate(1-) [cytosol] + 452 atp c10h12n5o13p3 [cytosol] + 19 l-asparagine [cytosol] + 901 h2o [cytosol] + 18 l-glutamine [cytosol] + 20 l-glutamate(1-) [cytosol] + 24 l-alanine [cytosol] + 35 l-proline [cytosol] + 5 l-methionine [cytosol] + 10 l-histidine [cytosol] + 53 l-serine [cytosol] + 31 glycine [cytosol] + 38 l-threonine [cytosol] + 11 l-cysteine [cytosol] + 7 l-isoleucine [cytosol] + 32 l-leucine [cytosol] + 36 l-lysinium(1+) [cytosol] + 13 l-phenylalanine [cytosol] + 9 l-tryptophan [cytosol] + 22 l-tyrosine [cytosol] + 43 l-valine [cytosol] + 900 gtp c10h12n5o14p3 [cytosol] => 451 amp c10h12n5o7p [cytosol] + 901 H+ [cytosol] + 451 diphosphate [cytosol] + 901 phosphate [cytosol] + adp c10h12n5o10p2 [cytosol] + 900 gdp c10h12n5o11p2 [cytosol] + IgG Heavy Chain [endoplasmic reticulum] | several | - | - | -
Igg formation | 0.161 (n-acetyl-d-glucosaminyl-(alpha-d-mannosyl)2-beta-d-mannosyl-diacetylchitobiosyl)-l-asparagine (protein) [Golgi apparatus] + 0.39 fnm2masn [Golgi apparatus] + 0.528 n4-{n-acetyl-beta-d-glucosaminyl-(1,2)-alpha-d-mannosyl-(1,3)-[n-acetyl-beta-d-glucosaminyl-(1,2)-alpha-d-mannosyl-(1,6)]-beta-d-mannosyl-(1,4)-n-acetyl-beta-d-glucosaminyl-(1,4)-[alpha-l-fucosyl-(1,6)]-n-acetyl-beta-d-glucosaminyl}asparagine [Golgi apparatus] + 0.115 {[galactosyl-(1,4)-n-acetyl-glucosaminyl-(1,2)-mannosyl-(1,3)-],[n-acetyl-glucosaminyl-(1,2)-mannosyl-(1,6)-]mannosyl-(1,4)-n-acetyl-glucosaminyl-(1,4)-[fucosyl-(1,6)]-n-acetyl-glucosaminyl}asparagine [Golgi apparatus] + 0.632 lfn2m2masn [Golgi apparatus] + 0.126 lfnm2masn [Golgi apparatus] + 0.023 lnm2masn [Golgi apparatus] + 0.023 keratan sulfate i biosynthesis, precursor 1 [Golgi apparatus] + 2 IgG Heavy Chain [endoplasmic reticulum] + 2 IgG Light Chain [endoplasmic reticulum] => IgG [Golgi apparatus] | several | - | - | -
Igg lc | 6 l-argininium(1+) [cytosol] + 6 l-aspartate(1-) [cytosol] + 214 atp c10h12n5o13p3 [cytosol] + 7 l-asparagine [cytosol] + 425 h2o [cytosol] + 12 l-glutamine [cytosol] + 11 l-glutamate(1-) [cytosol] + 15 l-alanine [cytosol] + 13 l-proline [cytosol] + l-methionine [cytosol] + 3 l-histidine [cytosol] + 35 l-serine [cytosol] + 13 glycine [cytosol] + 17 l-threonine [cytosol] + 5 l-cysteine [cytosol] + 7 l-isoleucine [cytosol] + 13 l-leucine [cytosol] + 13 l-lysinium(1+) [cytosol] + 7 l-phenylalanine [cytosol] + 4 l-tryptophan [cytosol] + 9 l-tyrosine [cytosol] + 16 l-valine [cytosol] + 424 gtp c10h12n5o14p3 [cytosol] => 213 amp c10h12n5o7p [cytosol] + 425 H+ [cytosol] + 213 diphosphate [cytosol] + 425 phosphate [cytosol] + adp c10h12n5o10p2 [cytosol] + 424 gdp c10h12n5o11p2 [cytosol] + IgG Light Chain [endoplasmic reticulum] | several | - | - | -
Lipid droplet formation | 0.0024 1-alkyl 2-acylglycerol 3-phosphocholine + 0.005 chsterol c + 0.19 Diacylglycerol + 0.0014 lysophosphatidylethanolamine + 0.0016 1-phosphatidyl-1d-myo-inositol(1-) + 0.0092 phosphatidylcholine + 0.0034 phosphatidylethanolamine + 0.0002 phosphatidylserine + 0.0004 sphingomyelin betaine + 0.34 cholesterol ester + 0.44 triacylglycerol-ld-pool + 0.0006 lysophosphatidylcholine + 0.005 r total 2 position + 0.0008 1-alkenyl 2-acylglycerol 3-phosphoethanolamine plasmalogen => lipid-droplet | cytosol | - | Plin3 or Fitm1 or Plin2 or Plin4 or Plin1 or Bscl2 or Cidea or Fitm2 | -
Lipid droplet degradation | lipid-droplet => 0.0024 1-alkyl 2-acylglycerol 3-phosphocholine + 0.005 chsterol c + 0.19 Diacylglycerol + 0.0014 lysophosphatidylethanolamine + 0.0016 1-phosphatidyl-1d-myo-inositol(1-) + 0.0092 phosphatidylcholine + 0.0034 phosphatidylethanolamine + 0.0002 phosphatidylserine + 0.0004 sphingomyelin betaine + 0.34 cholesterol ester + 0.44 triacylglycerol-ld-pool + 0.0006 lysophosphatidylcholine + 0.005 r total 2 position + 0.0008 1-alkenyl 2-acylglycerol 3-phosphoethanolamine plasmalogen | cytosol | - | Prkaca or Prkacb or Fabp4 or Ppp1ca or Ppp1cc or Ppp1cb | -

Genes: Bmp1, Apoa1, Plin3, Fitm1, Plin2, Plin4, Plin1, Bscl2, Cidea, Fitm2, Prkaca, Prkacb, Fabp4, Ppp1ca, Ppp1cc, Ppp1cb, Ndufab1, Tfrc, Gyg1

Subsystem: PROTEIN ASSEMBLY